# Biosynthesis of cofactors - Mannheimia pernigra 17CN0883
KEGG pathway mpeg01240
Organism: Mannheimia pernigra 17CN0883 (Prokaryotes > Bacteria > other Gammaproteobacteria > Mannheimia)
Derived from the reference map by orthology, which does not show that the pathway is active here.
Class: Pathway map

Heme biosynthesis, plants and bacteria, glutamate => heme (module M00121, complete in this genome)
1) L-Glutamate => L-Glutamyl-tRNA(Glu). tRNA(Glu) + L-Glutamate + ATP <=> L-Glutamyl-tRNA(Glu) + Diphosphate + AMP (R05578, EC 6.1.1.17). Catalysed by glutamyl-tRNA synthetase: gltX (HV560_04435).
2) L-Glutamyl-tRNA(Glu) => (S)-4-Amino-5-oxopentanoate. L-Glutamyl-tRNA(Glu) + NADPH + H+ <=> (S)-4-Amino-5-oxopentanoate + tRNA(Glu) + NADP+ (R04109, EC 1.2.1.70). Catalysed by glutamyl-tRNA reductase: HV560_06455.
3) (S)-4-Amino-5-oxopentanoate => 5-Aminolevulinate. 5-Aminolevulinate <=> (S)-4-Amino-5-oxopentanoate (R02272, EC 5.4.3.8). Catalysed by glutamate-1-semialdehyde 2,1-aminomutase: hemL (HV560_03225).
4) 5-Aminolevulinate => Porphobilinogen. 2 5-Aminolevulinate <=> Porphobilinogen + 2 H2O (R00036, EC 4.2.1.24). Catalysed by porphobilinogen synthase: hemB (HV560_00675).
5) Porphobilinogen => Hydroxymethylbilane. 4 Porphobilinogen + H2O <=> Hydroxymethylbilane + 4 Ammonia (R00084, EC 2.5.1.61). Catalysed by hydroxymethylbilane synthase: hemC (HV560_06030).
6) Hydroxymethylbilane => Uroporphyrinogen III. Hydroxymethylbilane <=> Uroporphyrinogen III + H2O (R03165, EC 4.2.1.75). Catalysed by uroporphyrinogen-III synthase: HV560_06035.
7) Uroporphyrinogen III => Coproporphyrinogen III. Uroporphyrinogen III <=> Coproporphyrinogen III + 4 CO2 (R03197, EC 4.1.1.37). Catalysed by uroporphyrinogen decarboxylase: hemE (HV560_00155).
8) Coproporphyrinogen III => Protoporphyrinogen IX. Coproporphyrinogen III + 2 S-Adenosyl-L-methionine <=> Protoporphyrinogen IX + 2 CO2 + 2 L-Methionine + 2 5'-Deoxyadenosine (R06895, EC 1.3.98.3). Catalysed by oxygen-independent coproporphyrinogen III oxidase: hemN (HV560_08735).
9) Protoporphyrinogen IX => Protoporphyrin. Protoporphyrinogen IX + 3 Quinone <=> Protoporphyrin + 3 Hydroquinone (R09489, EC 1.3.5.3). Catalysed by menaquinone-dependent protoporphyrinogen oxidase: hemG (HV560_01945).
10) Protoporphyrin => Heme. Protoporphyrin + Fe2+ <=> Heme + 2 H+ (R00310, EC 4.98.1.1). Catalysed by protoporphyrin/coproporphyrin ferrochelatase: hemH (HV560_00535).

Menaquinone biosynthesis, chorismate (+ polyprenyl-PP) => menaquinol (module M00116, complete in this genome)
1) Chorismate <=> Isochorismate (R01717, EC 5.4.4.2). Catalysed by menaquinone-specific isochorismate synthase: HV560_09860.
2) Isochorismate => 2-Succinyl-5-enolpyruvyl-6-hydroxy-3-cyclohexene-1-carboxylate. Isochorismate + 2-Oxoglutarate <=> 2-Succinyl-5-enolpyruvyl-6-hydroxy-3-cyclohexene-1-carboxylate + CO2 (R08165, EC 2.2.1.9). Catalysed by 2-succinyl-5-enolpyruvyl-6-hydroxy-3-cyclohexene-1-carboxylate synthase: HV560_01590.
3) 2-Succinyl-5-enolpyruvyl-6-hydroxy-3-cyclohexene-1-carboxylate => (1R,6R)-6-Hydroxy-2-succinylcyclohexa-2,4-diene-1-carboxylate. 2-Succinyl-5-enolpyruvyl-6-hydroxy-3-cyclohexene-1-carboxylate <=> (1R,6R)-6-Hydroxy-2-succinylcyclohexa-2,4-diene-1-carboxylate + Pyruvate (R08166, EC 4.2.99.20). Catalysed by 2-succinyl-6-hydroxy-2,4-cyclohexadiene-1-carboxylate synthase: menH (HV560_01595).
4) (1R,6R)-6-Hydroxy-2-succinylcyclohexa-2,4-diene-1-carboxylate => 2-Succinylbenzoate. 2-Succinylbenzoate + H2O <=> (1R,6R)-6-Hydroxy-2-succinylcyclohexa-2,4-diene-1-carboxylate (R04031, EC 4.2.1.113). Catalysed by o-succinylbenzoate synthase: menC (HV560_09440).
5) 2-Succinylbenzoate => 2-Succinylbenzoyl-CoA. ATP + 2-Succinylbenzoate + CoA <=> AMP + Diphosphate + 2-Succinylbenzoyl-CoA (R04030, EC 6.2.1.26). Catalysed by o-succinylbenzoate---CoA ligase: menE (HV560_07715).
6) 2-Succinylbenzoyl-CoA => 1,4-Dihydroxy-2-naphthoyl-CoA. 2-Succinylbenzoyl-CoA <=> 1,4-Dihydroxy-2-naphthoyl-CoA + H2O (R07263, EC 4.1.3.36). Catalysed by naphthoate synthase: menB (HV560_03365).
7) 1,4-Dihydroxy-2-naphthoyl-CoA => 1,4-Dihydroxy-2-naphthoate. 1,4-Dihydroxy-2-naphthoyl-CoA + H2O <=> 1,4-Dihydroxy-2-naphthoate + CoA (R07262, EC 3.1.2.28). Catalysed by 1,4-dihydroxy-2-naphthoyl-CoA hydrolase: HV560_01385.
8) 1,4-Dihydroxy-2-naphthoate + all-trans-Polyprenyl diphosphate => Demethylmenaquinol. all-trans-Polyprenyl diphosphate + 1,4-Dihydroxy-2-naphthoate <=> Demethylmenaquinol + Diphosphate + CO2 (R10757, EC 2.5.1.74). Catalysed by 1,4-dihydroxy-2-naphthoate polyprenyltransferase: HV560_00480.
9) Demethylmenaquinol => Menaquinol. Demethylmenaquinol + S-Adenosyl-L-methionine <=> Menaquinol + S-Adenosyl-L-homocysteine (R09736, EC 2.1.1.163). Catalysed by demethylmenaquinone methyltransferase / 2-methoxy-6-polyprenyl-1,4-benzoquinol methylase: ubiE (HV560_00705).

Ubiquinone biosynthesis, prokaryotes, chorismate (+ polyprenyl-PP) => ubiquinol (module M00117, complete in this genome)
1) Chorismate <=> 4-Hydroxybenzoate. 4-Hydroxybenzoate + Pyruvate <=> Chorismate (R01302, EC 4.1.3.40). Catalysed by chorismate lyase: HV560_02265.
2) 4-Hydroxybenzoate + all-trans-Polyprenyl diphosphate => 4-Hydroxy-3-polyprenylbenzoate. all-trans-Polyprenyl diphosphate + 4-Hydroxybenzoate <=> 4-Hydroxy-3-polyprenylbenzoate + Diphosphate (R05000, EC 2.5.1.39). Catalysed by 4-hydroxybenzoate polyprenyltransferase: ubiA (HV560_08295).
3) 4-Hydroxy-3-polyprenylbenzoate => 2-Polyprenylphenol. 2-Polyprenylphenol + CO2 <=> 4-Hydroxy-3-polyprenylbenzoate (R04985, EC 4.1.1.98). Catalysed by 4-hydroxy-3-polyprenylbenzoate decarboxylase: ubiD (HV560_04320); flavin prenyltransferase: HV560_07880.
4) 2-Polyprenylphenol => 2-Polyprenyl-6-hydroxyphenol. 2-Polyprenylphenol + NADPH + H+ + Oxygen <=> 2-Polyprenyl-6-hydroxyphenol + NADP+ + H2O (R08768, EC 1.14.13.240). Catalysed by 2-polyprenylphenol 6-hydroxylase: HV560_05790.
5) 2-Polyprenyl-6-hydroxyphenol => 2-Polyprenyl-6-methoxyphenol. 2-Polyprenyl-6-hydroxyphenol + S-Adenosyl-L-methionine <=> 2-Polyprenyl-6-methoxyphenol + S-Adenosyl-L-homocysteine (R08769, EC 2.1.1.222). Catalysed by 2-polyprenyl-6-hydroxyphenyl methylase / 3-demethylubiquinone-9 3-methyltransferase: ubiG (HV560_05880).
6) 2-Polyprenyl-6-methoxyphenol => 2-Methoxy-6-all-trans-polyprenyl-1,4-benzoquinol. 2-Polyprenyl-6-methoxyphenol + Oxygen <=> 2-Methoxy-6-all-trans-polyprenyl-1,4-benzoquinol + H2O (R12658, EC 1.14.13.-). Catalysed by 2-octaprenyl-6-methoxyphenol hydroxylase: ubiH (HV560_09140).
7) 2-Methoxy-6-all-trans-polyprenyl-1,4-benzoquinol => 5-Methoxy-2-methyl-3-(all-trans-polyprenyl)benzene-1,4-diol. S-Adenosyl-L-methionine + 2-Methoxy-6-all-trans-polyprenyl-1,4-benzoquinol <=> S-Adenosyl-L-homocysteine + 5-Methoxy-2-methyl-3-(all-trans-polyprenyl)benzene-1,4-diol (R09737, EC 2.1.1.201). Catalysed by demethylmenaquinone methyltransferase / 2-methoxy-6-polyprenyl-1,4-benzoquinol methylase: ubiE.
8) 5-Methoxy-2-methyl-3-(all-trans-polyprenyl)benzene-1,4-diol => 3-Demethylubiquinol. 5-Methoxy-2-methyl-3-(all-trans-polyprenyl)benzene-1,4-diol + Reduced acceptor + Oxygen <=> 3-Demethylubiquinol + Acceptor + H2O (R12067, EC 1.14.99.60). Catalysed by 3-demethoxyubiquinol 3-hydroxylase: HV560_01610.
9) 3-Demethylubiquinol => Ubiquinol. S-Adenosyl-L-methionine + 3-Demethylubiquinol <=> S-Adenosyl-L-homocysteine + Ubiquinol (R12657, EC 2.1.1.64). Catalysed by 2-polyprenyl-6-hydroxyphenyl methylase / 3-demethylubiquinone-9 3-methyltransferase: ubiG.

Tetrahydrofolate biosynthesis, GTP => THF (module M00126, complete in this genome)
1) GTP => Formamidopyrimidine nucleoside triphosphate. GTP + H2O <=> Formamidopyrimidine nucleoside triphosphate (R00428, EC 3.5.4.16). Catalysed by GTP cyclohydrolase IA: folE (HV560_06085).
2) Formamidopyrimidine nucleoside triphosphate => 2,5-Diaminopyrimidine nucleoside triphosphate. Formamidopyrimidine nucleoside triphosphate + H2O <=> 2,5-Diaminopyrimidine nucleoside triphosphate + Formate (R05046, EC 3.5.4.16). Catalysed by GTP cyclohydrolase IA: folE.
3) 2,5-Diaminopyrimidine nucleoside triphosphate <=> 2,5-Diamino-6-(5'-triphosphoryl-3',4'-trihydroxy-2'-oxopentyl)-amino-4-oxopyrimidine (R05048, EC 3.5.4.16). Catalysed by GTP cyclohydrolase IA: folE.
4) 2,5-Diamino-6-(5'-triphosphoryl-3',4'-trihydroxy-2'-oxopentyl)-amino-4-oxopyrimidine => 7,8-Dihydroneopterin 3'-triphosphate. 7,8-Dihydroneopterin 3'-triphosphate + H2O <=> 2,5-Diamino-6-(5'-triphosphoryl-3',4'-trihydroxy-2'-oxopentyl)-amino-4-oxopyrimidine (R04639, EC 3.5.4.16). Catalysed by GTP cyclohydrolase IA: folE.
5) 7,8-Dihydroneopterin 3'-triphosphate => Dihydroneopterin phosphate. 7,8-Dihydroneopterin 3'-triphosphate + H2O <=> Dihydroneopterin phosphate + Diphosphate (R04638, EC 3.6.1.67). Catalysed by dihydroneopterin triphosphate diphosphatase: nudB (HV560_05010).
6) Dihydroneopterin phosphate => 7,8-Dihydroneopterin. Reaction R04621. No gene is listed for this step.
7) 7,8-Dihydroneopterin => 6-(Hydroxymethyl)-7,8-dihydropterin. 7,8-Dihydroneopterin <=> Glycolaldehyde + 6-(Hydroxymethyl)-7,8-dihydropterin (R03504, EC 4.1.2.25). Catalysed by 7,8-dihydroneopterin aldolase/epimerase/oxygenase: folB (HV560_06140).
8) 6-(Hydroxymethyl)-7,8-dihydropterin => 6-Hydroxymethyl-7,8-dihydropterin diphosphate. ATP + 6-(Hydroxymethyl)-7,8-dihydropterin <=> AMP + 6-Hydroxymethyl-7,8-dihydropterin diphosphate (R03503, EC 2.7.6.3). Catalysed by 2-amino-4-hydroxy-6-hydroxymethyldihydropteridine diphosphokinase: folK (HV560_10000).
9) From the product of step 7: 6-(Hydroxymethyl)-7,8-dihydropterin => Dihydropteroate. 6-(Hydroxymethyl)-7,8-dihydropterin + 4-Aminobenzoate <=> Dihydropteroate + H2O (R03066, EC 2.5.1.15). Catalysed by dihydropteroate synthase: folP (HV560_03400).
10) From the product of step 8: 6-Hydroxymethyl-7,8-dihydropterin diphosphate => Dihydropteroate. 6-Hydroxymethyl-7,8-dihydropterin diphosphate + 4-Aminobenzoate <=> Diphosphate + Dihydropteroate (R03067, EC 2.5.1.15). Catalysed by dihydropteroate synthase: folP.
11) Dihydropteroate => Dihydrofolate. ATP + Dihydropteroate + L-Glutamate <=> ADP + Orthophosphate + Dihydrofolate (R02237, EC 6.3.2.12, 6.3.2.17). Catalysed by dihydrofolate synthase / folylpolyglutamate synthase: folC (HV560_08025).
12) Dihydrofolate <=> Tetrahydrofolate. Tetrahydrofolate + NAD+ <=> Dihydrofolate + NADH + H+ (R00936, EC 1.5.1.3). Catalysed by dihydrofolate reductase: HV560_06620. Alternatively: Tetrahydrofolate + NADP+ <=> Dihydrofolate + NADPH + H+ (R00939, EC 1.5.1.3). Catalysed by dihydrofolate reductase: HV560_06620.

Pyrimidine ribonucleotide biosynthesis, UMP => UDP/UTP,CDP/CTP (module M00052, complete in this genome)
1) UMP <=> UDP. ATP + UMP <=> ADP + UDP (R00158, EC 2.7.4.22). Catalysed by uridylate kinase: pyrH (HV560_08355).
2) UDP <=> UTP. ATP + UDP <=> ADP + UTP (R00156, EC 2.7.4.6). Catalysed by nucleoside-diphosphate kinase: ndk (HV560_09450).
3) UTP => CTP. ATP + UTP + Ammonia <=> ADP + Orthophosphate + CTP (R00571, EC 6.3.4.2). Catalysed by CTP synthase: HV560_00100. Alternatively: ATP + UTP + L-Glutamine + H2O <=> ADP + Orthophosphate + CTP + L-Glutamate (R00573, EC 6.3.4.2). Catalysed by CTP synthase: HV560_00100.
4) CTP <=> CDP. ATP + CDP <=> ADP + CTP (R00570, EC 2.7.4.6). Catalysed by nucleoside-diphosphate kinase: ndk.

Coenzyme A biosynthesis, pantothenate => CoA (module M00120, complete in this genome)
1) Pantothenate => D-4'-Phosphopantothenate. ATP + Pantothenate <=> ADP + D-4'-Phosphopantothenate (R03018, EC 2.7.1.33). Catalysed by type I pantothenate kinase: HV560_01455.
2) D-4'-Phosphopantothenate => (R)-4'-Phosphopantothenoyl-L-cysteine. CTP + D-4'-Phosphopantothenate + L-Cysteine <=> CMP + Diphosphate + (R)-4'-Phosphopantothenoyl-L-cysteine (R04231, EC 6.3.2.5). Catalysed by phosphopantothenoylcysteine decarboxylase / phosphopantothenate---cysteine ligase: coaBC (HV560_01085).
3) (R)-4'-Phosphopantothenoyl-L-cysteine => Pantetheine 4'-phosphate. (R)-4'-Phosphopantothenoyl-L-cysteine <=> Pantetheine 4'-phosphate + CO2 (R03269, EC 4.1.1.36). Catalysed by phosphopantothenoylcysteine decarboxylase / phosphopantothenate---cysteine ligase: coaBC.
4) Pantetheine 4'-phosphate => Dephospho-CoA. ATP + Pantetheine 4'-phosphate <=> Diphosphate + Dephospho-CoA (R03035, EC 2.7.7.3). Catalysed by pantetheine-phosphate adenylyltransferase: coaD (HV560_05970).
5) Dephospho-CoA => CoA. ATP + Dephospho-CoA <=> ADP + CoA (R00130, EC 2.7.1.24). Catalysed by dephospho-CoA kinase: coaE (HV560_06655).

Molybdenum cofactor biosynthesis, GTP => molybdenum cofactor (module M00880, complete in this genome)
1) GTP => (8S)-3',8-Cyclo-7,8-dihydroguanosine 5'-triphosphate. GTP + S-Adenosyl-L-methionine + Reduced acceptor <=> (8S)-3',8-Cyclo-7,8-dihydroguanosine 5'-triphosphate + 5'-Deoxyadenosine + L-Methionine + Acceptor (R09394, EC 4.1.99.22). Catalysed by GTP 3',8-cyclase: moaA (HV560_07990).
2) (8S)-3',8-Cyclo-7,8-dihydroguanosine 5'-triphosphate => Precursor Z. (8S)-3',8-Cyclo-7,8-dihydroguanosine 5'-triphosphate + H2O <=> Precursor Z + Diphosphate (R11372, EC 4.6.1.17). Catalysed by cyclic pyranopterin monophosphate synthase: moaC (HV560_07995).
3) Precursor Z => Molybdopterin. Precursor Z + 2 Thiocarboxy-[sulfur-carrier protein] <=> Molybdopterin + 2 Sulfur-carrier protein (R09395, EC 2.8.1.12). Catalysed by molybdopterin synthase catalytic subunit: moaE (HV560_08005).
4) Molybdopterin => Adenylated molybdopterin. ATP + Molybdopterin <=> Diphosphate + Adenylated molybdopterin (R09726, EC 2.7.7.75). Catalysed by molybdopterin adenylyltransferase: mog (HV560_01475).
5) Adenylated molybdopterin => Molybdoenzyme molybdenum cofactor. Adenylated molybdopterin + Molybdate <=> Molybdoenzyme molybdenum cofactor + AMP + H2O (R09735, EC 2.10.1.1). Catalysed by molybdopterin molybdotransferase: moeA (HV560_08795).

Adenine ribonucleotide biosynthesis, IMP => ADP,ATP (module M00049, complete in this genome)
1) IMP => N6-(1,2-Dicarboxyethyl)-AMP. GTP + IMP + L-Aspartate <=> GDP + Orthophosphate + N6-(1,2-Dicarboxyethyl)-AMP (R01135, EC 6.3.4.4). Catalysed by adenylosuccinate synthase: purA (HV560_09640).
2) N6-(1,2-Dicarboxyethyl)-AMP => AMP. N6-(1,2-Dicarboxyethyl)-AMP <=> Fumarate + AMP (R01083, EC 4.3.2.2). Catalysed by adenylosuccinate lyase: purB (HV560_08305).
3) AMP => ADP. ATP + AMP <=> 2 ADP (R00127, EC 2.7.4.3). Catalysed by adenylate kinase: adk (HV560_10175).
4) ADP => ATP. ATP + NDP <=> ADP + Nucleoside triphosphate (R00331, EC 2.7.4.6). Catalysed by nucleoside-diphosphate kinase: ndk.

Lipoic acid biosynthesis, plants and bacteria, octanoyl-ACP => dihydrolipoyl-E2/H (module M00881, complete in this genome)
1) Octanoyl-[acp] => [Lipoyl-carrier protein E2]-N6-octanoyl-L-lysine. Octanoyl-[acp] + Lipoyl-carrier protein E2 <=> [Lipoyl-carrier protein E2]-N6-octanoyl-L-lysine + Acyl-carrier protein (R12427, EC 2.3.1.181). Catalysed by lipoyl(octanoyl) transferase: lipB (HV560_01975).
2) [Lipoyl-carrier protein E2]-N6-octanoyl-L-lysine => Enzyme N6-(dihydrolipoyl)lysine. [Lipoyl-carrier protein E2]-N6-octanoyl-L-lysine + [Fe-S] cluster scaffold protein carrying a [4Fe-4S]2+ cluster + 2 S-Adenosyl-L-methionine + 2 Reduced [2Fe-2S] ferredoxin + 8 H+ <=> Enzyme N6-(dihydrolipoyl)lysine + [Fe-S] cluster scaffold protein + 2 Hydrogen sulfide + 4 Fe2+ + 2 L-Methionine + 2 5'-Deoxyadenosine + 2 Oxidized [2Fe-2S] ferredoxin (R12423, EC 2.8.1.8). Catalysed by lipoyl synthase: lipA (HV560_01970).
3) From the substrate of step 1: Octanoyl-[acp] => [Glycine cleavage system H]-N6-octanoyl-L-lysine. Octanoyl-[acp] + Glycine cleavage system H <=> [Glycine cleavage system H]-N6-octanoyl-L-lysine + Acyl-carrier protein (R12428, EC 2.3.1.181). Catalysed by lipoyl(octanoyl) transferase: lipB.
4) [Glycine cleavage system H]-N6-octanoyl-L-lysine => Dihydrolipoylprotein. [Glycine cleavage system H]-N6-octanoyl-L-lysine + [Fe-S] cluster scaffold protein carrying a [4Fe-4S]2+ cluster + 2 S-Adenosyl-L-methionine + 2 Reduced [2Fe-2S] ferredoxin + 8 H+ <=> Dihydrolipoylprotein + [Fe-S] cluster scaffold protein + 2 Hydrogen sulfide + 4 Fe2+ + 2 L-Methionine + 2 5'-Deoxyadenosine + 2 Oxidized [2Fe-2S] ferredoxin (R12424, EC 2.8.1.8). Catalysed by lipoyl synthase: lipA.

Riboflavin biosynthesis, plants and bacteria, GTP => riboflavin/FMN/FAD (module M00125, partly present)
1) GTP => 2,5-Diamino-6-(5-phospho-D-ribosylamino)pyrimidin-4(3H)-one. GTP + 4 H2O <=> Formate + 2,5-Diamino-6-(5-phospho-D-ribosylamino)pyrimidin-4(3H)-one + 2 Orthophosphate (R00425, EC 3.5.4.25). Catalysed by 3,4-dihydroxy 2-butanone 4-phosphate synthase / GTP cyclohydrolase II: HV560_09300.
2) 2,5-Diamino-6-(5-phospho-D-ribosylamino)pyrimidin-4(3H)-one => 5-Amino-6-(5'-phosphoribosylamino)uracil. 2,5-Diamino-6-(5-phospho-D-ribosylamino)pyrimidin-4(3H)-one + H2O <=> 5-Amino-6-(5'-phosphoribosylamino)uracil + Ammonia (R03459, EC 3.5.4.26). Catalysed by diaminohydroxyphosphoribosylaminopyrimidine deaminase / 5-amino-6-(5-phosphoribosylamino)uracil reductase: ribD (HV560_09310).
3) 5-Amino-6-(5'-phosphoribosylamino)uracil => 5-Amino-6-(5'-phospho-D-ribitylamino)uracil. 5-Amino-6-(5'-phospho-D-ribitylamino)uracil + NADP+ <=> 5-Amino-6-(5'-phosphoribosylamino)uracil + NADPH + H+ (R03458, EC 1.1.1.193). Catalysed by diaminohydroxyphosphoribosylaminopyrimidine deaminase / 5-amino-6-(5-phosphoribosylamino)uracil reductase: ribD.
4) 5-Amino-6-(5'-phospho-D-ribitylamino)uracil => 5-Amino-6-(1-D-ribitylamino)uracil. Reaction R07280. No gene is listed for this step.
5) New starting compound: D-Ribulose 5-phosphate => L-3,4-Dihydroxybutan-2-one 4-phosphate. D-Ribulose 5-phosphate <=> L-3,4-Dihydroxybutan-2-one 4-phosphate + Formate (R07281, EC 4.1.99.12). Catalysed by 3,4-dihydroxy 2-butanone 4-phosphate synthase / GTP cyclohydrolase II: HV560_09300.
6) 5-Amino-6-(1-D-ribitylamino)uracil + L-3,4-Dihydroxybutan-2-one 4-phosphate => 6,7-Dimethyl-8-(D-ribityl)lumazine. 5-Amino-6-(1-D-ribitylamino)uracil + L-3,4-Dihydroxybutan-2-one 4-phosphate <=> 6,7-Dimethyl-8-(D-ribityl)lumazine + 2 H2O + Orthophosphate (R04457, EC 2.5.1.78). Catalysed by 6,7-dimethyl-8-ribityllumazine synthase: HV560_09295.
7) 6,7-Dimethyl-8-(D-ribityl)lumazine => Riboflavin. 2 6,7-Dimethyl-8-(D-ribityl)lumazine <=> Riboflavin + 5-Amino-6-(1-D-ribitylamino)uracil (R00066, EC 2.5.1.9). Catalysed by riboflavin synthase: ribE (HV560_09305).
8) Riboflavin => FMN. ATP + Riboflavin <=> ADP + FMN (R00549, EC 2.7.1.26). Catalysed by riboflavin kinase / FMN adenylyltransferase: ribF (HV560_00320).
9) FMN => FAD. ATP + FMN <=> Diphosphate + FAD (R00161, EC 2.7.7.2). Catalysed by riboflavin kinase / FMN adenylyltransferase: ribF.

Pimeloyl-ACP biosynthesis, BioC-BioH pathway, malonyl-ACP => pimeloyl-ACP (module M00572, partly present)
1) Malonyl-[acyl-carrier protein] => Malonyl-[acp] methyl ester. Reaction R09543. No gene is listed for this step.
2) Malonyl-[acp] methyl ester => 3-Ketoglutaryl-[acp] methyl ester. Malonyl-[acp] methyl ester + Malonyl-[acyl-carrier protein] <=> 3-Ketoglutaryl-[acp] methyl ester + CO2 + Acyl-carrier protein (R10115, EC 2.3.1.41). Catalysed by 3-oxoacyl-[acyl-carrier-protein] synthase I: fabB (HV560_05105).
3) 3-Ketoglutaryl-[acp] methyl ester => 3-Hydroxyglutaryl-[acp] methyl ester. 3-Ketoglutaryl-[acp] methyl ester + NADPH + H+ <=> 3-Hydroxyglutaryl-[acp] methyl ester + NADP+ (R10116, EC 1.1.1.100). Catalysed by 3-oxoacyl-[acyl-carrier protein] reductase: fabG (HV560_00780).
4) 3-Hydroxyglutaryl-[acp] methyl ester => Enoylglutaryl-[acp] methyl ester. 3-Hydroxyglutaryl-[acp] methyl ester <=> Enoylglutaryl-[acp] methyl ester + H2O (R10117, EC 4.2.1.59). Catalysed by 3-hydroxyacyl-[acyl-carrier-protein] dehydratase: fabZ (HV560_06745).
5) Enoylglutaryl-[acp] methyl ester => Glutaryl-[acp] methyl ester. Enoylglutaryl-[acp] methyl ester + NADPH + H+ <=> Glutaryl-[acp] methyl ester + NADP+ (R10118, EC 1.3.1.10). Catalysed by enoyl-[acyl-carrier protein] reductase I: HV560_07670.
6) Glutaryl-[acp] methyl ester => 3-Ketopimeloyl-[acp] methyl ester. Glutaryl-[acp] methyl ester + Malonyl-[acyl-carrier protein] <=> 3-Ketopimeloyl-[acp] methyl ester + CO2 + Acyl-carrier protein (R10119, EC 2.3.1.41). Catalysed by 3-oxoacyl-[acyl-carrier-protein] synthase I: fabB.
7) 3-Ketopimeloyl-[acp] methyl ester => 3-Hydroxypimeloyl-[acp] methyl ester. 3-Ketopimeloyl-[acp] methyl ester + NADPH + H+ <=> 3-Hydroxypimeloyl-[acp] methyl ester + NADP+ (R10120, EC 1.1.1.100). Catalysed by 3-oxoacyl-[acyl-carrier protein] reductase: fabG.
8) 3-Hydroxypimeloyl-[acp] methyl ester => Enoylpimeloyl-[acp] methyl ester. 3-Hydroxypimeloyl-[acp] methyl ester <=> Enoylpimeloyl-[acp] methyl ester + H2O (R10121, EC 4.2.1.59). Catalysed by 3-hydroxyacyl-[acyl-carrier-protein] dehydratase: fabZ.
9) Enoylpimeloyl-[acp] methyl ester => Pimeloyl-[acyl-carrier protein] methyl ester. Enoylpimeloyl-[acp] methyl ester + NADPH + H+ <=> Pimeloyl-[acyl-carrier protein] methyl ester + NADP+ (R10122, EC 1.3.1.10). Catalysed by enoyl-[acyl-carrier protein] reductase I: HV560_07670.
10) Pimeloyl-[acyl-carrier protein] methyl ester => Pimeloyl-[acyl-carrier protein]. Reaction R09725. No gene is listed for this step.

De novo pyrimidine biosynthesis, glutamine (+ PRPP) => UMP (module M00051, partly present)
1) L-Glutamine => Carbamoyl phosphate. Reaction R00575. No gene is listed for this step.
2) Carbamoyl phosphate => N-Carbamoyl-L-aspartate. Reaction R01397. No gene is listed for this step.
3) N-Carbamoyl-L-aspartate => (S)-Dihydroorotate. Reaction R01993. No gene is listed for this step.
4) (S)-Dihydroorotate => Orotate. (S)-Dihydroorotate + Quinone <=> Orotate + Hydroquinone (R01868, EC 1.3.5.2). Catalysed by dihydroorotate dehydrogenase: pyrD (HV560_09530).
5) Orotate + 5-Phospho-alpha-D-ribose 1-diphosphate => Orotidine 5'-phosphate. Orotidine 5'-phosphate + Diphosphate <=> Orotate + 5-Phospho-alpha-D-ribose 1-diphosphate (R01870, EC 2.4.2.10). Catalysed by orotate phosphoribosyltransferase: pyrE (HV560_09390).
6) Orotidine 5'-phosphate => UMP. Orotidine 5'-phosphate <=> UMP + CO2 (R00965, EC 4.1.1.23). Catalysed by orotidine-5'-phosphate decarboxylase: pyrF (HV560_07200).

C1-unit interconversion, prokaryotes (module M00140, partly present)
1) Tetrahydrofolate => 5,10-Methylenetetrahydrofolate. 5,10-Methylenetetrahydrofolate + Glycine + H2O <=> Tetrahydrofolate + L-Serine (R00945, EC 2.1.2.1). Catalysed by glycine hydroxymethyltransferase: HV560_05115.
2) 5,10-Methylenetetrahydrofolate <=> 5,10-Methenyltetrahydrofolate. 5,10-Methylenetetrahydrofolate + NADP+ <=> 5,10-Methenyltetrahydrofolate + NADPH (R01220, EC 1.5.1.5). Catalysed by methylenetetrahydrofolate dehydrogenase (NADP+) / methenyltetrahydrofolate cyclohydrolase: folD (HV560_09490).
3) 5,10-Methenyltetrahydrofolate <=> 10-Formyltetrahydrofolate. 5,10-Methenyltetrahydrofolate + H2O <=> 10-Formyltetrahydrofolate + H+ (R01655, EC 3.5.4.9). Catalysed by methylenetetrahydrofolate dehydrogenase (NADP+) / methenyltetrahydrofolate cyclohydrolase: folD.
4) 10-Formyltetrahydrofolate => Tetrahydrofolate. Reaction R00943. No gene is listed for this step.

Glutathione biosynthesis, glutamate => glutathione (module M00118, partly present)
1) L-Glutamate => gamma-L-Glutamyl-L-cysteine. ATP + L-Glutamate + L-Cysteine <=> ADP + Orthophosphate + gamma-L-Glutamyl-L-cysteine (R00894, EC 6.3.2.2). Catalysed by glutamate---cysteine ligase: gshAB (HV560_03725).
2) gamma-L-Glutamyl-L-cysteine => Glutathione. ATP + gamma-L-Glutamyl-L-cysteine + Glycine <=> ADP + Orthophosphate + Glutathione (R00497, EC 6.3.2.3). Catalysed by glutamate---cysteine ligase / glutathione synthase: gshAB.

Further reactions
  Uroporphyrinogen III => Precorrin 2. 2 S-Adenosyl-L-methionine + Uroporphyrinogen III <=> 2 S-Adenosyl-L-homocysteine + Precorrin 2 (R03194, EC 2.1.1.107). Catalysed by uroporphyrin-III C-methyltransferase: HV560_06040.
  Adenylyl-[sulfur-carrier protein] => Thiocarboxy-[sulfur-carrier protein]. [Enzyme]-S-sulfanylcysteine + Adenylyl-[sulfur-carrier protein] + Reduced acceptor <=> AMP + Thiocarboxy-[sulfur-carrier protein] + [Enzyme]-cysteine + Acceptor (R07461, EC 2.8.1.4). Catalysed by tRNA uracil 4-sulfurtransferase: thiI (HV560_09485).
  4-Amino-2-methyl-5-(phosphooxymethyl)pyrimidine => 4-Amino-5-hydroxymethyl-2-methylpyrimidine diphosphate. ATP + 4-Amino-2-methyl-5-(phosphooxymethyl)pyrimidine <=> ADP + 4-Amino-5-hydroxymethyl-2-methylpyrimidine diphosphate (R04509, EC 2.7.4.7). Catalysed by hydroxymethylpyrimidine kinase / phosphomethylpyrimidine kinase / thiamine-phosphate diphosphorylase: thiE (HV560_04790).
  4-Amino-5-hydroxymethyl-2-methylpyrimidine diphosphate + 2-(2-Carboxy-4-methylthiazol-5-yl)ethyl phosphate => Thiamin monophosphate. 4-Amino-5-hydroxymethyl-2-methylpyrimidine diphosphate + 2-(2-Carboxy-4-methylthiazol-5-yl)ethyl phosphate <=> Thiamin monophosphate + Diphosphate + CO2 (R10712, EC 2.5.1.3). Catalysed by hydroxymethylpyrimidine kinase / phosphomethylpyrimidine kinase / thiamine-phosphate diphosphorylase: thiE.
  Thiamin monophosphate => Thiamin diphosphate. ATP + Thiamin monophosphate <=> ADP + Thiamin diphosphate (R00617, EC 2.7.4.16). Catalysed by thiamine-monophosphate kinase: thiL (HV560_05465).
  Coproporphyrin III => Fe-coproporphyrin III. Fe-coproporphyrin III + 2 H+ <=> Coproporphyrin III + Fe2+ (R11329, EC 4.99.1.9). Catalysed by protoporphyrin/coproporphyrin ferrochelatase: hemH.
  L-Formylkynurenine => L-Kynurenine. L-Formylkynurenine + H2O <=> Formate + L-Kynurenine (R01959, EC 3.5.1.9). Catalysed by arylformamidase: HV560_02820.
  D-Glucose 1-phosphate => UDP-glucose. UTP + D-Glucose 1-phosphate <=> Diphosphate + UDP-glucose (R00289, EC 2.7.7.9). Catalysed by UTP--glucose-1-phosphate uridylyltransferase: galU (HV560_07645).
  L-Gulonate => L-Gulono-1,4-lactone. L-Gulono-1,4-lactone + H2O <=> L-Gulonate (R02933, EC 3.1.1.17). Catalysed by gluconolactonase: HV560_02755.
  2-Oxo-3-hydroxy-4-phosphobutanoate <=> O-Phospho-4-hydroxy-L-threonine. O-Phospho-4-hydroxy-L-threonine + 2-Oxoglutarate <=> 2-Oxo-3-hydroxy-4-phosphobutanoate + L-Glutamate (R05085, EC 2.6.1.52). Catalysed by phosphoserine aminotransferase: serC (HV560_07630).
  7,8-Diaminononanoate => Dethiobiotin. ATP + 7,8-Diaminononanoate + CO2 <=> ADP + Orthophosphate + Dethiobiotin (R03182, EC 6.3.3.3). Catalysed by dethiobiotin synthetase: bioD (HV560_07475).
  Dethiobiotin => Biotin. Dethiobiotin + Sulfur donor + 2 S-Adenosyl-L-methionine + 2 e- + 2 H+ <=> Biotin + 2 L-Methionine + 2 5'-Deoxyadenosine (R01078, EC 2.8.1.6). Catalysed by biotin synthase: bioB (HV560_06840).
  L-Valine <=> 3-Methyl-2-oxobutanoic acid. L-Valine + 2-Oxoglutarate <=> 3-Methyl-2-oxobutanoic acid + L-Glutamate (R01214, EC 2.6.1.42). Catalysed by branched-chain amino acid aminotransferase: HV560_09910.
  8-Amino-7-(carboxyamino)nonanoate => Dethiobiotin. 8-Amino-7-(carboxyamino)nonanoate + ATP <=> Dethiobiotin + ADP + Orthophosphate (R12934, EC 6.3.3.3). Catalysed by dethiobiotin synthetase: bioD.
  D-Ribose 5-phosphate + D-Glyceraldehyde 3-phosphate + L-Glutamine => Pyridoxal phosphate. D-Ribose 5-phosphate + D-Glyceraldehyde 3-phosphate + L-Glutamine <=> Pyridoxal phosphate + L-Glutamate + 3 H2O + Orthophosphate (R10089, EC 4.3.3.6). Catalysed by pyridoxal 5'-phosphate synthase pdxS subunit: pdxS (HV560_04560); pyridoxal 5'-phosphate synthase pdxT subunit: pdxT (HV560_04555).
  Chorismate => 4-Amino-4-deoxychorismate. Chorismate + L-Glutamine <=> 4-Amino-4-deoxychorismate + L-Glutamate (R01716, EC 2.6.1.85). Catalysed by para-aminobenzoate synthetase component II: HV560_05355; para-aminobenzoate synthetase component I: HV560_05365.
  4-Amino-4-deoxychorismate => 4-Aminobenzoate. 4-Amino-4-deoxychorismate <=> 4-Aminobenzoate + Pyruvate (R05553, EC 4.1.3.38). Catalysed by 4-amino-4-deoxychorismate lyase: HV560_05370.
  Phylloquinone => Phylloquinol. Phylloquinone + NADH + H+ <=> Phylloquinol + NAD+ (R03816, EC 1.6.5.2). Catalysed by NAD(P)H dehydrogenase (quinone): HV560_01045.
  GTP => 7,8-Dihydroneopterin 3'-triphosphate. GTP + H2O <=> 7,8-Dihydroneopterin 3'-triphosphate + Formate (R00424, EC 3.5.4.16). Catalysed by GTP cyclohydrolase IA: folE.
  4-Methyl-5-(2-phosphooxyethyl)thiazole + 4-Amino-5-hydroxymethyl-2-methylpyrimidine diphosphate => Thiamin monophosphate. 4-Amino-5-hydroxymethyl-2-methylpyrimidine diphosphate + 4-Methyl-5-(2-phosphooxyethyl)thiazole <=> Diphosphate + Thiamin monophosphate (R03223, EC 2.5.1.3). Catalysed by hydroxymethylpyrimidine kinase / phosphomethylpyrimidine kinase / thiamine-phosphate diphosphorylase: thiE.
  Menaquinone => Menaquinol. Menaquinone + H+ + NADH <=> Menaquinol + NAD+ (R02964, EC 1.6.5.2). Catalysed by NAD(P)H dehydrogenase (quinone): HV560_01045.
  NAD+ => NADP+. ATP + NAD+ <=> ADP + NADP+ (R00104, EC 2.7.1.23). Catalysed by NAD+ kinase: HV560_05135.
  Dihydrofolate <=> Folate. Dihydrofolate + NAD+ <=> Folate + NADH + H+ (R02235, EC 1.5.1.3). Catalysed by dihydrofolate reductase: HV560_06620.
  Folate => Tetrahydrofolate. Tetrahydrofolate + 2 NAD+ <=> Folate + 2 NADH + 2 H+ (R00937, EC 1.5.1.3). Catalysed by dihydrofolate reductase: HV560_06620.
  Tetrahydrofolate <=> THF-L-glutamate. ATP + Tetrahydrofolate + L-Glutamate <=> ADP + Orthophosphate + THF-L-glutamate (R00942, EC 6.3.2.17). Catalysed by dihydrofolate synthase / folylpolyglutamate synthase: folC.
  Folate => Tetrahydrofolate. Tetrahydrofolate + 2 NADP+ <=> Folate + 2 NADPH + 2 H+ (R00940, EC 1.5.1.3). Catalysed by dihydrofolate reductase: HV560_06620.
  Dihydrofolate <=> Folate. Dihydrofolate + NADP+ <=> Folate + NADPH + H+ (R02236, EC 1.5.1.3). Catalysed by dihydrofolate reductase: HV560_06620.
  4-Amino-5-hydroxymethyl-2-methylpyrimidine => 4-Amino-2-methyl-5-(phosphooxymethyl)pyrimidine. ATP + 4-Amino-5-hydroxymethyl-2-methylpyrimidine <=> ADP + 4-Amino-2-methyl-5-(phosphooxymethyl)pyrimidine (R03471, EC 2.7.1.49). Catalysed by hydroxymethylpyrimidine kinase / phosphomethylpyrimidine kinase / thiamine-phosphate diphosphorylase: thiE.
  5-(2-Hydroxyethyl)-4-methylthiazole => 4-Methyl-5-(2-phosphooxyethyl)thiazole. ATP + 5-(2-Hydroxyethyl)-4-methylthiazole <=> ADP + 4-Methyl-5-(2-phosphooxyethyl)thiazole (R04448, EC 2.7.1.50). Catalysed by hydroxyethylthiazole kinase: thiM (HV560_04805).
  Enzyme N6-(dihydrolipoyl)lysine <=> Enzyme N6-(lipoyl)lysine. Enzyme N6-(dihydrolipoyl)lysine + NAD+ <=> Enzyme N6-(lipoyl)lysine + NADH + H+ (R07618, EC 1.8.1.4). Catalysed by dihydrolipoyl dehydrogenase: lpdA (HV560_09515).
  Pyridoxal <=> Pyridoxal phosphate. ATP + Pyridoxal <=> ADP + Pyridoxal phosphate (R00174, EC 2.7.1.35). Catalysed by pyridoxine kinase: pdxY (HV560_01415).
  L-Methionine => S-Adenosyl-L-methionine. Orthophosphate + Diphosphate + S-Adenosyl-L-methionine <=> ATP + L-Methionine + H2O (R00177, EC 2.5.1.6). Catalysed by S-adenosylmethionine synthetase: metK (HV560_09675).
  Pyridoxine <=> Pyridoxine phosphate. ATP + Pyridoxine <=> ADP + Pyridoxine phosphate (R01909, EC 2.7.1.35). Catalysed by pyridoxine kinase: pdxY.
  L-Cysteine => [Enzyme]-S-sulfanylcysteine. [Enzyme]-cysteine + L-Cysteine <=> [Enzyme]-S-sulfanylcysteine + L-Alanine (R07460, EC 2.8.1.7). Catalysed by cysteine desulfurase: HV560_06555.
  7,8-Dihydrobiopterin => Tetrahydrobiopterin. Tetrahydrobiopterin + NADP+ <=> 7,8-Dihydrobiopterin + NADPH + H+ (R11765, EC 1.5.1.3). Catalysed by dihydrofolate reductase: HV560_06620.
  THF-polyglutamate <=> THF-polyglutamate. ATP + THF-polyglutamate(n) + L-Glutamate <=> ADP + Orthophosphate + THF-polyglutamate(n+1) (R04241, EC 6.3.2.17). Catalysed by dihydrofolate synthase / folylpolyglutamate synthase: folC.

Modules complete in this genome
  Tetrahydrofolate biosynthesis, GTP => THF (M00126)
  Adenine ribonucleotide biosynthesis, IMP => ADP,ATP (M00049)
  Pyrimidine ribonucleotide biosynthesis, UMP => UDP/UTP,CDP/CTP (M00052)
  Menaquinone biosynthesis, chorismate (+ polyprenyl-PP) => menaquinol (M00116)
  Ubiquinone biosynthesis, prokaryotes, chorismate (+ polyprenyl-PP) => ubiquinol (M00117)
  Coenzyme A biosynthesis, pantothenate => CoA (M00120)
  Heme biosynthesis, plants and bacteria, glutamate => heme (M00121)
  Lipoic acid biosynthesis, plants and bacteria, octanoyl-ACP => dihydrolipoyl-E2/H (M00881)
  Molybdenum cofactor biosynthesis, GTP => molybdenum cofactor (M00880)
  Pyridoxal phosphate biosynthesis, R5P + glyceraldehyde-3P + glutamine => pyridoxal-P (M00916)
